Pathway: Metabolic pathways - Latilactobacillus sakei subsp. sakei (part 3 of 3)
KEGG pathway lsa01100
Organism: Latilactobacillus sakei subsp. sakei (Prokaryotes > Bacteria > Bacilli > Latilactobacillus)
Genes are placed on KEGG's reference pathway by orthology. The organism may not use every step.

[Further reactions]
CMP <=> Cytidine. ATP + Cytidine <=> ADP + CMP (R00513, EC 2.7.1.48). Catalysed by uridine kinase: udk (LCA_1373).
CMP <=> Cytidine. UTP + Cytidine <=> UDP + CMP (R00516). Catalysed by uridine kinase: udk.
CMP <=> Cytidine. GTP + Cytidine <=> GDP + CMP (R00517, EC 2.7.1.48). Catalysed by uridine kinase: udk.
CMP <=> Cytidine. dATP + Cytidine <=> dADP + CMP (R01548). Catalysed by uridine kinase: udk.
CMP <=> Cytidine. dGTP + Cytidine <=> dGDP + CMP (R02091). Catalysed by uridine kinase: udk.
CMP <=> Cytidine. dCTP + Cytidine <=> dCDP + CMP (R02371). Catalysed by uridine kinase: udk.
CMP <=> Cytidine. dUTP + Cytidine <=> dUDP + CMP (R02372). Catalysed by uridine kinase: udk.
CDP <=> CMP. ATP + CMP <=> ADP + CDP (R00512, EC 2.7.4.25). Catalysed by CMP/dCMP kinase: cmk (LCA_1018).
dUDP <=> dUMP. ATP + dUMP <=> ADP + dUDP (R02098, EC 2.7.4.9). Catalysed by dTMP kinase: tmk.
dUMP <=> dCMP. dCMP + H2O <=> dUMP + Ammonia (R01663, EC 3.5.4.12). Catalysed by dCMP deaminase: LCA_1070.
dUTP <=> UTP. UTP + Formate <=> dUTP + CO2 + H2O (R11635, EC 1.1.98.6). Catalysed by ribonucleoside-triphosphate reductase (formate): nrdD.
CTP <=> dCTP. CTP + Formate <=> dCTP + CO2 + H2O (R11636, EC 1.1.98.6). Catalysed by ribonucleoside-triphosphate reductase (formate): nrdD.
Glutaconyl-1-CoA <=> Crotonoyl-CoA. Glutaconyl-1-CoA <=> Crotonoyl-CoA + CO2 (R03028, EC 1.3.8.6, 7.2.4.5). Catalysed by carboxybiotin decarboxylase: oadB.
L-Serine <=> Dehydroalanine. L-Serine <=> Dehydroalanine + H2O (R00590, EC 4.3.1.17). Catalysed by L-serine dehydratase: sdhB, sdhA.
L-Serine <=> 5,10-Methylenetetrahydromethanopterin. L-Serine + 5,6,7,8-Tetrahydromethanopterin <=> 5,10-Methylenetetrahydromethanopterin + Glycine + H2O (R09099, EC 2.1.2.1). Catalysed by glycine hydroxymethyltransferase: glyA.
Hydroxyproline <=> L-1-Pyrroline-3-hydroxy-5-carboxylate. Hydroxyproline + NAD+ <=> L-1-Pyrroline-3-hydroxy-5-carboxylate + NADH + H+ (R03291, EC 1.5.1.2). Catalysed by pyrroline-5-carboxylate reductase: proC.
Hydroxyproline <=> L-1-Pyrroline-3-hydroxy-5-carboxylate. Hydroxyproline + NADP+ <=> L-1-Pyrroline-3-hydroxy-5-carboxylate + NADPH + H+ (R03293, EC 1.5.1.2). Catalysed by pyrroline-5-carboxylate reductase: proC.
alpha-D-Ribose 1-phosphate <=> D-Ribose 5-phosphate (R01057, EC 5.4.2.2, 5.4.2.7). Catalysed by phosphoglucomutase: pgm; phosphopentomutase: deoB (LCA_0796).
UMP <=> UTP. UTP + H2O <=> UMP + Diphosphate (R00662, EC 3.6.1.-). Catalysed by nucleoside triphosphate pyrophosphatase: maf.
UMP <=> Uracil. UMP + Diphosphate <=> Uracil + 5-Phospho-alpha-D-ribose 1-diphosphate (R00966, EC 2.4.2.9). Catalysed by uracil phosphoribosyltransferase: upp (LCA_1133); pyrimidine operon attenuation protein / uracil phosphoribosyltransferase: pyrR (LCA_0950).
UMP <=> Uridine. UTP + Uridine <=> UDP + UMP (R00967). Catalysed by uridine kinase: udk.
UMP <=> Uridine. GTP + Uridine <=> GDP + UMP (R00968, EC 2.7.1.48). Catalysed by uridine kinase: udk.
UMP <=> Uridine. ITP + Uridine <=> IDP + UMP (R00970). Catalysed by uridine kinase: udk.
UMP <=> Uridine. dGTP + Uridine <=> dGDP + UMP (R01880). Catalysed by uridine kinase: udk.
UMP <=> Uridine. dTTP + Uridine <=> dTDP + UMP (R02097). Catalysed by uridine kinase: udk.
UMP <=> Uridine. dCTP + Uridine <=> dCDP + UMP (R02327). Catalysed by uridine kinase: udk.
UMP <=> Uridine. dUTP + Uridine <=> dUDP + UMP (R02332). Catalysed by uridine kinase: udk.
Thiamin diphosphate <=> Thiamin monophosphate. Thiamin diphosphate + H2O <=> Thiamin monophosphate + Orthophosphate (R00615, EC 3.6.1.-). Catalysed by ribosome biogenesis GTPase / thiamine phosphate phosphatase: LCA_0693.
Thiamin diphosphate <=> Thiamin triphosphate. Thiamin diphosphate + ADP <=> Thiamin triphosphate + AMP (R11319, EC 2.7.4.3). Catalysed by adenylate kinase: adk.
Inositol 1-phosphate <=> myo-Inositol. Inositol 1-phosphate + H2O <=> myo-Inositol + Orthophosphate (R01185, EC 3.1.3.25). Catalysed by myo-inositol-1(or 4)-monophosphatase: LCA_1080.
Menaquinone <=> Menaquinol. Menaquinone + H+ + NADH <=> Menaquinol + NAD+ (R02964, EC 1.6.5.2). Catalysed by NAD(P)H dehydrogenase (quinone): LCA_0991.
meso-2,6-Diaminoheptanedioate <=> UDP-N-acetylmuramoyl-L-alanyl-gamma-D-glutamyl-meso-2,6-diaminopimelate. ATP + UDP-N-acetylmuramoyl-L-alanyl-D-glutamate + meso-2,6-Diaminoheptanedioate <=> ADP + Orthophosphate + UDP-N-acetylmuramoyl-L-alanyl-gamma-D-glutamyl-meso-2,6-diaminopimelate (R02788, EC 6.3.2.13). Catalysed by UDP-N-acetylmuramoyl-L-alanyl-D-glutamate--2,6-diaminopimelate ligase: murE (LCA_0280).
UDP-N-acetylmuramoyl-L-alanyl-gamma-D-glutamyl-meso-2,6-diaminopimelate <=> UDP-N-acetylmuramoyl-L-alanyl-D-glutamyl-6-carboxy-L-lysyl-D-alanyl-D-alanine. ATP + UDP-N-acetylmuramoyl-L-alanyl-gamma-D-glutamyl-meso-2,6-diaminopimelate + D-Alanyl-D-alanine <=> ADP + Orthophosphate + UDP-N-acetylmuramoyl-L-alanyl-D-glutamyl-6-carboxy-L-lysyl-D-alanyl-D-alanine (R04617, EC 6.3.2.10). Catalysed by UDP-N-acetylmuramoyl-tripeptide--D-alanyl-D-alanine ligase: murF (LCA_1616).
UDP-N-acetylmuramoyl-L-alanyl-D-glutamyl-6-carboxy-L-lysyl-D-alanyl-D-alanine <=> Undecaprenyl-diphospho-N-acetylmuramoyl-L-alanyl-D-glutamyl-meso-2,6-diaminopimeloyl-D-alanyl-D-alanine. UDP-N-acetylmuramoyl-L-alanyl-D-glutamyl-6-carboxy-L-lysyl-D-alanyl-D-alanine + di-trans,poly-cis-Undecaprenyl phosphate <=> UMP + Undecaprenyl-diphospho-N-acetylmuramoyl-L-alanyl-D-glutamyl-meso-2,6-diaminopimeloyl-D-alanyl-D-alanine (R05630, EC 2.7.8.13). Catalysed by phospho-N-acetylmuramoyl-pentapeptide-transferase: mraY (LCA_0746).
Undecaprenyl-diphospho-N-acetylmuramoyl-L-alanyl-D-glutamyl-meso-2,6-diaminopimeloyl-D-alanyl-D-alanine <=> Undecaprenyl-diphospho-N-acetylmuramoyl-(N-acetylglucosamine)-L-alanyl-D-glutamyl-meso-2,6-diaminopimeloyl-D-alanyl-D-alanine. Undecaprenyl-diphospho-N-acetylmuramoyl-L-alanyl-D-glutamyl-meso-2,6-diaminopimeloyl-D-alanyl-D-alanine + UDP-N-acetyl-alpha-D-glucosamine <=> Undecaprenyl-diphospho-N-acetylmuramoyl-(N-acetylglucosamine)-L-alanyl-D-glutamyl-meso-2,6-diaminopimeloyl-D-alanyl-D-alanine + UDP (R05032, EC 2.4.1.227). Catalysed by UDP-N-acetylglucosamine--N-acetylmuramyl-(pentapeptide) pyrophosphoryl-undecaprenol N-acetylglucosamine transferase: murG (LCA_0748).
Sucrose <=> D-Glucose + D-Fructose. Sucrose + H2O <=> D-Fructose + D-Glucose (R00801, EC 3.2.1.26). Catalysed by beta-fructofuranosidase: scrB (LCA_1793).
alpha,alpha'-Trehalose 6-phosphate <=> D-Glucose. H2O + alpha,alpha'-Trehalose 6-phosphate <=> D-Glucose + D-Glucose 6-phosphate (R00837, EC 3.2.1.93). Catalysed by trehalose-6-phosphate hydrolase: treC (LCA_1199).
L-Arabinose <=> L-Ribulose (R01761, EC 5.3.1.4). Catalysed by L-arabinose isomerase: araA (LCA_1856).
3-Hydroxyanthranilate <=> Cinnavalininate. 2 3-Hydroxyanthranilate + 4 Oxygen <=> Cinnavalininate + 2 Superoxide + 2 Hydrogen peroxide + 2 H+ (R02670, EC 1.11.1.6). Catalysed by catalase: katA (LCA_0171).
Nicotinate D-ribonucleotide <=> Nicotinate. Nicotinate D-ribonucleotide + Diphosphate + ADP + Orthophosphate <=> Nicotinate + 5-Phospho-alpha-D-ribose 1-diphosphate + ATP + H2O + H+ (R01724, EC 6.3.4.21). Catalysed by nicotinate phosphoribosyltransferase: nadC (LCA_1570).
Nicotinate D-ribonucleoside <=> Nicotinate. Nicotinate D-ribonucleoside + Orthophosphate <=> Nicotinate + alpha-D-Ribose 1-phosphate + H+ (R02295, EC 2.4.2.1). Catalysed by purine-nucleoside phosphorylase: deoD.
NAD+ <=> NADP+. ATP + NAD+ <=> ADP + NADP+ (R00104, EC 2.7.1.23). Catalysed by NAD+ kinase: LCA_1443.
dGDP <=> dGTP. dGTP + Pyruvate <=> dGDP + Phosphoenolpyruvate (R01858, EC 2.7.1.40). Catalysed by pyruvate kinase: pyk.
dGDP <=> dGMP. ATP + dGMP <=> ADP + dGDP (R02090, EC 2.7.4.8). Catalysed by guanylate kinase: gmk1, gmk2.
dCDP <=> dCMP. ATP + dCMP <=> ADP + dCDP (R01665, EC 2.7.4.25). Catalysed by CMP/dCMP kinase: cmk.
L-Alanine <=> L-Aspartate. L-Aspartate <=> L-Alanine + CO2 (R00397, EC 4.1.1.12). Catalysed by aspartate 4-decarboxylase: aspD.
L-Alanine <=> D-Alanine (R00401, EC 5.1.1.1). Catalysed by alanine racemase: alr (LCA_1613).
L-Citrulline <=> L-Arginine. L-Arginine + H2O <=> L-Citrulline + Ammonia (R00552, EC 3.5.3.6). Catalysed by arginine deiminase: arcA (LCA_0370).
Pyridoxamine phosphate <=> Pyridoxamine. ATP + Pyridoxamine <=> ADP + Pyridoxamine phosphate (R02493, EC 2.7.1.35). Catalysed by pyridoxine kinase: LCA_1352.
D-Gluconic acid <=> 6-Phospho-D-gluconate. ATP + D-Gluconic acid <=> ADP + 6-Phospho-D-gluconate (R01737, EC 2.7.1.12). Catalysed by gluconokinase: gntK (LCA_0298).
Thiamine <=> 5-(2-Hydroxyethyl)-4-methylthiazole + 4-Amino-5-hydroxymethyl-2-methylpyrimidine. Thiamine + H2O <=> 4-Amino-5-hydroxymethyl-2-methylpyrimidine + 5-(2-Hydroxyethyl)-4-methylthiazole + H+ (R02133, EC 3.5.99.2). Catalysed by thiaminase (transcriptional activator TenA): LCA_1095.
4-Amino-5-aminomethyl-2-methylpyrimidine <=> 4-Amino-5-hydroxymethyl-2-methylpyrimidine. 4-Amino-5-aminomethyl-2-methylpyrimidine + H2O <=> 4-Amino-5-hydroxymethyl-2-methylpyrimidine + Ammonia (R09993, EC 3.5.99.2). Catalysed by thiaminase (transcriptional activator TenA): LCA_1095.
Thymine <=> Thymidine. Thymidine + Orthophosphate <=> Thymine + 2-Deoxy-D-ribose 1-phosphate (R01570, EC 2.4.2.2). Catalysed by pyrimidine-nucleoside phosphorylase: pdp.
Thymidine <=> dTMP. ATP + Thymidine <=> ADP + dTMP (R01567, EC 2.7.1.21). Catalysed by thymidine kinase: tdk (LCA_1138).
dTTP <=> dTMP. dTTP + H2O <=> dTMP + Diphosphate (R11323, EC 3.6.1.-). Catalysed by nucleoside triphosphate pyrophosphatase: maf.
Biotin <=> Biotinyl-5'-AMP. ATP + Biotin <=> Diphosphate + Biotinyl-5'-AMP (R01074, EC 6.3.4.15). Catalysed by BirA family transcriptional regulator, biotin operon repressor / biotin---[acetyl-CoA-carboxylase] ligase: birA1 (LCA_0824), birA2 (LCA_1233).
Biotinyl-5'-AMP <=> Holo-[carboxylase]. Biotinyl-5'-AMP + Apo-[carboxylase] <=> AMP + Holo-[carboxylase] (R05145, EC 6.3.4.15). Catalysed by BirA family transcriptional regulator, biotin operon repressor / biotin---[acetyl-CoA-carboxylase] ligase: birA1, birA2.
Tetrahydrobiopterin <=> 7,8-Dihydrobiopterin. Tetrahydrobiopterin + NADP+ <=> 7,8-Dihydrobiopterin + NADPH + H+ (R11765, EC 1.5.1.3). Catalysed by dihydrofolate reductase: dfrA.
N-Acetylneuraminate <=> N-Acetyl-D-mannosamine. N-Acetylneuraminate <=> N-Acetyl-D-mannosamine + Pyruvate (R01811, EC 4.1.3.3). Catalysed by N-acetylneuraminate lyase: nanA (LCA_1640).
Reduced FMN <=> FMN. Reduced FMN + NADP+ <=> FMN + NADPH + H+ (R05706, EC 1.5.1.38). Catalysed by FMN reductase (NADPH): LCA_1712.
Propanoate <=> Propanoyl phosphate. ATP + Propanoate <=> ADP + Propanoyl phosphate (R01353, EC 2.7.2.1). Catalysed by acetate kinase: ack1, ack2, ack3.
D-Tagatose 6-phosphate <=> D-Tagatose 1,6-bisphosphate. D-Tagatose 6-phosphate + ATP <=> D-Tagatose 1,6-bisphosphate + ADP (R03236, EC 2.7.1.11). Catalysed by 6-phosphofructokinase 1: pfk.
D-Tagatose 6-phosphate <=> D-Tagatose 1,6-bisphosphate. CTP + D-Tagatose 6-phosphate <=> CDP + D-Tagatose 1,6-bisphosphate (R03237, EC 2.7.1.11). Catalysed by 6-phosphofructokinase 1: pfk.
D-Tagatose 6-phosphate <=> D-Tagatose 1,6-bisphosphate. UTP + D-Tagatose 6-phosphate <=> UDP + D-Tagatose 1,6-bisphosphate (R03238, EC 2.7.1.11). Catalysed by 6-phosphofructokinase 1: pfk.
D-Tagatose 6-phosphate <=> D-Tagatose 1,6-bisphosphate. ITP + D-Tagatose 6-phosphate <=> IDP + D-Tagatose 1,6-bisphosphate (R03239, EC 2.7.1.11). Catalysed by 6-phosphofructokinase 1: pfk.
myo-Inositol 4-phosphate <=> myo-Inositol. myo-Inositol 4-phosphate + H2O <=> myo-Inositol + Orthophosphate (R01186, EC 3.1.3.25). Catalysed by myo-inositol-1(or 4)-monophosphatase: LCA_1080.
Agmatine <=> N-Carbamoylputrescine. Agmatine + H2O <=> N-Carbamoylputrescine + Ammonia (R01416, EC 3.5.3.12). Catalysed by agmatine deiminase: LCA_0070, LCA_0072.
3,4-Dihydroxymandelaldehyde <=> 3,4-Dihydroxyphenylethyleneglycol. 3,4-Dihydroxyphenylethyleneglycol + NAD+ <=> 3,4-Dihydroxymandelaldehyde + NADH + H+ (R04880, EC 1.1.1.1). Catalysed by acetaldehyde dehydrogenase / alcohol dehydrogenase: adhE; alcohol dehydrogenase, propanol-preferring: LCA_1702.
Creatinine <=> N-Methylhydantoin. Creatinine + H2O <=> N-Methylhydantoin + Ammonia (R02922, EC 3.5.4.21). Catalysed by cytosine/creatinine deaminase: LCA_1212.
3'-Phosphoadenylyl sulfate <=> Adenylyl sulfate. 3'-Phosphoadenylyl sulfate + H2O <=> Adenylyl sulfate + Orthophosphate (R00508, EC 3.1.3.7). Catalysed by bifunctional oligoribonuclease and PAP phosphatase NrnA: LCA_0384.
D-Galactose <=> D-Tagatose (R13545, EC 5.3.1.4). Catalysed by L-arabinose isomerase: araA.
Lactose <=> alpha-D-Glucose + D-Galactose. Lactose + H2O <=> alpha-D-Glucose + D-Galactose (R01678, EC 3.2.1.23). Catalysed by beta-galactosidase: lacM (LCA_1710), lacL (LCA_1711).
Raffinose <=> Sucrose. Raffinose + H2O <=> D-Galactose + Sucrose (R01103, EC 3.2.1.22). Catalysed by alpha-galactosidase: melA (LCA_1795).
Raffinose <=> Melibiose. Raffinose + H2O <=> Melibiose + D-Fructose (R02410, EC 3.2.1.26). Catalysed by beta-fructofuranosidase: scrB.
Melibiose <=> D-Glucose. Melibiose + H2O <=> D-Galactose + D-Glucose (R01101, EC 3.2.1.22). Catalysed by alpha-galactosidase: melA.
Stachyose <=> D-Gal alpha 1->6D-Gal alpha 1->6D-Glucose. Stachyose + H2O <=> D-Gal alpha 1->6D-Gal alpha 1->6D-Glucose + D-Fructose (R03635, EC 3.2.1.26). Catalysed by beta-fructofuranosidase: scrB.
D-Gal alpha 1->6D-Gal alpha 1->6D-Glucose <=> D-Galactose. D-Gal alpha 1->6D-Gal alpha 1->6D-Glucose + H2O <=> D-Galactose + Melibiose (R05549, EC 3.2.1.22). Catalysed by alpha-galactosidase: melA.
Raffinose <=> Stachyose. Stachyose + H2O <=> Raffinose + D-Galactose (R03634, EC 3.2.1.22). Catalysed by alpha-galactosidase: melA.
sn-Glycerol 3-phosphate <=> Glycerone phosphate. sn-Glycerol 3-phosphate + NAD+ <=> Glycerone phosphate + NADH + H+ (R00842, EC 1.1.1.94). Catalysed by glycerol-3-phosphate dehydrogenase (NAD(P)+): gps (LCA_0518).
sn-Glycerol 3-phosphate <=> Glycerone phosphate. sn-Glycerol 3-phosphate + NADP+ <=> Glycerone phosphate + NADPH + H+ (R00844, EC 1.1.1.94). Catalysed by glycerol-3-phosphate dehydrogenase (NAD(P)+): gps.
sn-Glycerol 3-phosphate <=> Glycerone phosphate. sn-Glycerol 3-phosphate + Oxygen <=> Glycerone phosphate + Hydrogen peroxide (R00846, EC 1.1.3.21). Catalysed by alpha-glycerophosphate oxidase: glpD (LCA_0650).
sn-Glycerol 3-phosphate <=> Glycerol. ATP + Glycerol <=> ADP + sn-Glycerol 3-phosphate (R00847, EC 2.7.1.30). Catalysed by glycerol kinase: glpK (LCA_0649).
sn-Glycerol 3-phosphate <=> 1-Acyl-sn-glycerol 3-phosphate. Acyl phosphate + sn-Glycerol 3-phosphate <=> 1-Acyl-sn-glycerol 3-phosphate + Orthophosphate (R12241, EC 2.3.1.275). Catalysed by acyl phosphate:glycerol-3-phosphate acyltransferase: LCA_0977.
1,2-Diacyl-sn-glycerol <=> Phosphatidate. ATP + 1,2-Diacyl-sn-glycerol <=> ADP + Phosphatidate (R02240, EC 2.7.1.107). Catalysed by diacylglycerol kinase (ATP): LCA_1545.
Diglucosyldiacylglycerol <=> Glycerophosphoglycoglycerolipid. Phosphatidylglycerol + Diglucosyldiacylglycerol <=> 1,2-Diacyl-sn-glycerol + Glycerophosphoglycoglycerolipid (R05081, EC 2.7.8.20). Catalysed by lipoteichoic acid synthase: LCA_0465, LCA_1207.
1,2-Diacyl-sn-glycerol <=> 1,2-Diacyl-3-alpha-D-glucosyl-sn-glycerol. UDP-glucose + 1,2-Diacyl-sn-glycerol <=> UDP + 1,2-Diacyl-3-alpha-D-glucosyl-sn-glycerol (R10850, EC 2.4.1.337). Catalysed by 1,2-diacylglycerol 3-alpha-glucosyltransferase: LCA_0461.
1,2-Diacyl-3-alpha-D-glucosyl-sn-glycerol <=> alpha-Kojibiosyldiacylglycerol. UDP-glucose + 1,2-Diacyl-3-alpha-D-glucosyl-sn-glycerol <=> UDP + alpha-Kojibiosyldiacylglycerol (R05164, EC 2.4.1.208). Catalysed by 1,2-diacylglycerol-3-alpha-glucose alpha-1,2-glucosyltransferase: LCA_1206.
alpha-Kojibiosyldiacylglycerol <=> Glycerophosphoglycoglycerolipid. Phosphatidylglycerol + alpha-Kojibiosyldiacylglycerol <=> 1,2-Diacyl-sn-glycerol + Glycerophosphoglycoglycerolipid (R10849, EC 2.7.8.20). Catalysed by lipoteichoic acid synthase: LCA_0465, LCA_1207.
N-Acetyl-D-glucosamine 6-phosphate <=> D-Glucosamine 6-phosphate. N-Acetyl-D-glucosamine 6-phosphate + H2O <=> D-Glucosamine 6-phosphate + Acetate (R02059, EC 3.5.1.25). Catalysed by N-acetylglucosamine-6-phosphate deacetylase: nagA (LCA_1588).
N-Acetyl-D-glucosamine 6-phosphate <=> N-Acetyl-D-mannosamine 6-phosphate (R02087, EC 5.1.3.9). Catalysed by N-acylglucosamine-6-phosphate 2-epimerase: nanE (LCA_1641).
Lactosylceramide <=> Globotriaosylceramide. H2O + Globotriaosylceramide <=> D-Galactose + Lactosylceramide (R05961, EC 3.2.1.22). Catalysed by alpha-galactosidase: melA.
CDP-diacylglycerol <=> Phosphatidylglycerophosphate. CDP-diacylglycerol + sn-Glycerol 3-phosphate <=> CMP + Phosphatidylglycerophosphate (R01801, EC 2.7.8.5). Catalysed by CDP-diacylglycerol---glycerol-3-phosphate 3-phosphatidyltransferase: pgsA (LCA_0486).
Phosphatidylglycerophosphate <=> Phosphatidylglycerol. Phosphatidylglycerophosphate + H2O <=> Phosphatidylglycerol + Orthophosphate (R02029, EC 3.1.3.27). Catalysed by phosphatidylglycerophosphatase: LCA_1394.
Cardiolipin <=> Phosphatidylglycerol. 2 Phosphatidylglycerol <=> Cardiolipin + Glycerol (R07390, EC 2.7.8.-). Catalysed by cardiolipin synthase A/B: cls1 (LCA_0861), cls2 (LCA_0943), family).
D-Glucose 6-phosphate <=> D-Glucose. ATP + D-Glucose <=> ADP + D-Glucose 6-phosphate (R00299, EC 2.7.1.2). Catalysed by glucokinase: glk.
D-Glucose 6-phosphate <=> D-Fructose 6-phosphate (R00771, EC 5.3.1.9). Catalysed by glucose-6-phosphate isomerase: pgi.
Lactosylceramide <=> Glucosylceramide. Lactosylceramide + H2O <=> Glucosylceramide + D-Galactose (R03355, EC 3.2.1.23). Catalysed by beta-galactosidase: lacM, lacL.
Cys-Gly <=> Glycine + L-Cysteine. Cys-Gly + H2O <=> L-Cysteine + Glycine (R00899, EC 3.4.11.2). Catalysed by aminopeptidase N: pepN (LCA_0226).
R-S-Cysteinylglycine <=> S-Substituted L-cysteine. R-S-Cysteinylglycine + H2O <=> S-Substituted L-cysteine + Glycine (R04951, EC 3.4.11.2). Catalysed by aminopeptidase N: pepN.
Glutathione disulfide <=> Glutathione. 2 Glutathione + NADP+ <=> Glutathione disulfide + NADPH + H+ (R00115, EC 1.8.1.7). Catalysed by glutathione reductase (NADPH): gshR (LCA_1871).
Peptide <=> L-Proline. Peptide + H2O <=> L-Proline + Peptide (R00135, EC 3.4.11.5). Catalysed by proline iminopeptidase: pepR (LCA_0133).
L-Asparagine <=> L-Aspartate. L-Asparagine + H2O <=> L-Aspartate + Ammonia (R00485, EC 3.5.1.1). Catalysed by L-asparaginase: asnA1 (LCA_0347).
L-Asparagine <=> L-Aspartate. ATP + L-Aspartate + L-Glutamine + H2O <=> AMP + Diphosphate + L-Asparagine + L-Glutamate (R00578, EC 6.3.5.4). Catalysed by asparagine synthase (glutamine-hydrolysing): asnB (LCA_0636).
Ethanol <=> Acetaldehyde. Ethanol + NAD+ <=> Acetaldehyde + NADH + H+ (R00754, EC 1.1.1.1). Catalysed by acetaldehyde dehydrogenase / alcohol dehydrogenase: adhE; alcohol dehydrogenase, propanol-preferring: LCA_1702.
D-Ribose <=> D-Ribose 5-phosphate. ATP + D-Ribose <=> ADP + D-Ribose 5-phosphate (R01051, EC 2.7.1.15). Catalysed by ribokinase: rbsK (LCA_0202).
ADP-ribose <=> D-Ribose 5-phosphate. ADP-ribose + H2O <=> AMP + D-Ribose 5-phosphate (R01054, EC 3.6.1.13, 3.6.1.-). Catalysed by ADP-ribose diphosphatase: LCA_0774, LCA_1593.
Butanal <=> Butanoyl-CoA. Butanal + CoA + NAD+ <=> Butanoyl-CoA + NADH + H+ (R01172, EC 1.2.1.10). Catalysed by acetaldehyde dehydrogenase / alcohol dehydrogenase: adhE.
Acyl-[acyl-carrier protein] <=> trans-2,3-Dehydroacyl-[acyl-carrier protein]. Acyl-[acyl-carrier protein] + NADP+ <=> trans-2,3-Dehydroacyl-[acyl-carrier protein] + NADPH + H+ (R01404, EC 1.3.1.10). Catalysed by enoyl-[acyl-carrier protein] reductase I: fabI.
5-Methylcytosine <=> Thymine. 5-Methylcytosine + H2O <=> Thymine + Ammonia (R01411, EC 3.5.4.1). Catalysed by cytosine/creatinine deaminase: LCA_1212.
Nicotinamide-beta-riboside <=> Nicotinamide. Nicotinamide-beta-riboside + Orthophosphate <=> Nicotinamide + alpha-D-Ribose 1-phosphate (R02294, EC 2.4.2.1). Catalysed by purine-nucleoside phosphorylase: deoD.
Nicotinamide D-ribonucleotide <=> NAD+. ATP + Nicotinamide D-ribonucleotide <=> Diphosphate + NAD+ (R00137, EC 2.7.7.18). Catalysed by nicotinate-nucleotide adenylyltransferase: nadD.
Propane-1-ol <=> Propanal. Propane-1-ol + NAD+ <=> Propanal + NADH + H+ (R02377, EC 1.1.1.202). Catalysed by 1,3-propanediol dehydrogenase: dhaT (LCA_0122).
Deoxyuridine <=> dUMP. ATP + Deoxyuridine <=> ADP + dUMP (R02099, EC 2.7.1.21). Catalysed by thymidine kinase: tdk.
Deoxyuridine <=> Uracil. Deoxyuridine + Orthophosphate <=> Uracil + 2-Deoxy-D-ribose 1-phosphate (R02484, EC 2.4.2.2, 2.4.2.1). Catalysed by pyrimidine-nucleoside phosphorylase: pdp; purine-nucleoside phosphorylase: deoD.
(R)-S-Lactoylglutathione <=> Methylglyoxal. (R)-S-Lactoylglutathione <=> Glutathione + Methylglyoxal (R02530, EC 4.4.1.5). Catalysed by lactoylglutathione lyase: gloAN (LCA_0608).
beta-D-Fructose 6-phosphate <=> alpha-D-Glucose 6-phosphate. alpha-D-Glucose 6-phosphate <=> beta-D-Fructose 6-phosphate (R02740, EC 5.3.1.9). Catalysed by glucose-6-phosphate isomerase: pgi.
2-Deoxy-D-ribose 1-phosphate <=> 2-Deoxy-D-ribose 5-phosphate (R02749, EC 5.4.2.7). Catalysed by phosphopentomutase: deoB.
2-Deoxy-D-ribose 5-phosphate <=> D-Glyceraldehyde 3-phosphate. 2-Deoxy-D-ribose 5-phosphate <=> D-Glyceraldehyde 3-phosphate + Acetaldehyde (R01066, EC 4.1.2.4). Catalysed by deoxyribose-phosphate aldolase: deoC (LCA_0795).
2-Deoxy-D-ribose 5-phosphate <=> Deoxyribose. 2-Deoxy-D-ribose 5-phosphate + ADP <=> Deoxyribose + ATP (R02750, EC 2.7.1.15). Catalysed by ribokinase: rbsK.
3-Oxoacyl-[acyl-carrier protein] <=> (3R)-3-Hydroxyacyl-[acyl-carrier protein]. (3R)-3-Hydroxyacyl-[acyl-carrier protein] + NADP+ <=> 3-Oxoacyl-[acyl-carrier protein] + NADPH + H+ (R02767, EC 1.1.1.100). Catalysed by 3-oxoacyl-[acyl-carrier protein] reductase: LCA_0454, LCA_0484, fabG.
(3R)-3-Hydroxyacyl-[acyl-carrier protein] <=> trans-2,3-Dehydroacyl-[acyl-carrier protein]. (3R)-3-Hydroxyacyl-[acyl-carrier protein] <=> trans-2,3-Dehydroacyl-[acyl-carrier protein] + H2O (R10208, EC 4.2.1.59). Catalysed by 3-hydroxyacyl-[acyl-carrier-protein] dehydratase: fabZ1, fabZ2.
UDP-N-acetylmuramoyl-L-alanine <=> UDP-N-acetylmuramoyl-L-alanyl-D-glutamate. ATP + UDP-N-acetylmuramoyl-L-alanine + D-Glutamate <=> ADP + Orthophosphate + UDP-N-acetylmuramoyl-L-alanyl-D-glutamate (R02783, EC 6.3.2.9). Catalysed by UDP-N-acetylmuramoylalanine--D-glutamate ligase: murD (LCA_0747).
UDP-N-acetylmuramoyl-L-alanyl-gamma-D-glutamyl-L-lysine <=> UDPMurNAc(oyl-L-Ala-D-gamma-Glu-L-Lys-D-Ala-D-Ala). ATP + UDP-N-acetylmuramoyl-L-alanyl-gamma-D-glutamyl-L-lysine + D-Alanyl-D-alanine <=> ADP + Orthophosphate + UDPMurNAc(oyl-L-Ala-D-gamma-Glu-L-Lys-D-Ala-D-Ala) (R04573, EC 6.3.2.10). Catalysed by UDP-N-acetylmuramoyl-tripeptide--D-alanyl-D-alanine ligase: murF.
UDPMurNAc(oyl-L-Ala-D-gamma-Glu-L-Lys-D-Ala-D-Ala) <=> MurAc(oyl-L-Ala-D-gamma-Glu-L-Lys-D-Ala-D-Ala)-diphospho-undecaprenol. UDPMurNAc(oyl-L-Ala-D-gamma-Glu-L-Lys-D-Ala-D-Ala) + di-trans,poly-cis-Undecaprenyl phosphate <=> UMP + MurAc(oyl-L-Ala-D-gamma-Glu-L-Lys-D-Ala-D-Ala)-diphospho-undecaprenol (R05629, EC 2.7.8.13). Catalysed by phospho-N-acetylmuramoyl-pentapeptide-transferase: mraY.
MurAc(oyl-L-Ala-D-gamma-Glu-L-Lys-D-Ala-D-Ala)-diphospho-undecaprenol <=> Undecaprenyl-diphospho-N-acetylmuramoyl-(N-acetylglucosamine)-L-alanyl-gamma-D-glutamyl-L-lysyl-D-alanyl-D-alanine. MurAc(oyl-L-Ala-D-gamma-Glu-L-Lys-D-Ala-D-Ala)-diphospho-undecaprenol + UDP-N-acetyl-alpha-D-glucosamine <=> Undecaprenyl-diphospho-N-acetylmuramoyl-(N-acetylglucosamine)-L-alanyl-gamma-D-glutamyl-L-lysyl-D-alanyl-D-alanine + UDP (R05662, EC 2.4.1.227). Catalysed by UDP-N-acetylglucosamine--N-acetylmuramyl-(pentapeptide) pyrophosphoryl-undecaprenol N-acetylglucosamine transferase: murG.
Undecaprenyl-diphospho-N-acetylmuramoyl-(N-acetylglucosamine)-L-alanyl-gamma-D-glutamyl-L-lysyl-D-alanyl-D-alanine <=> Undecaprenyl-diphospho-N-acetylmuramoyl-(N-acetylglucosamine)-L-alanyl-D-isoglutaminyl-L-lysyl-D-alanyl-D-alanine. ATP + Undecaprenyl-diphospho-N-acetylmuramoyl-(N-acetylglucosamine)-L-alanyl-gamma-D-glutamyl-L-lysyl-D-alanyl-D-alanine + Ammonia <=> ADP + Orthophosphate + Undecaprenyl-diphospho-N-acetylmuramoyl-(N-acetylglucosamine)-L-alanyl-D-isoglutaminyl-L-lysyl-D-alanyl-D-alanine (R05030, EC 6.3.5.13). Catalysed by lipid II isoglutaminyl synthase (glutamine-hydrolysing): LCA_1140; lipid II isoglutaminyl synthase (glutamine-hydrolysing): LCA_1139.
Pantetheine <=> Pantetheine 4'-phosphate. ATP + Pantetheine <=> ADP + Pantetheine 4'-phosphate (R02971, EC 2.7.1.33). Catalysed by type I pantothenate kinase: panK.
3-Mercaptolactate <=> Mercaptopyruvate. 3-Mercaptolactate + NAD+ <=> Mercaptopyruvate + NADH + H+ (R03104, EC 1.1.1.27). Catalysed by L-lactate dehydrogenase: ldh.
UDP-N-acetylmuramoyl-L-alanine <=> UDP-N-acetylmuramate. ATP + UDP-N-acetylmuramate + L-Alanine <=> ADP + Orthophosphate + UDP-N-acetylmuramoyl-L-alanine (R03193, EC 6.3.2.8). Catalysed by UDP-N-acetylmuramate--alanine ligase: murC (LCA_0637).
2-Carboxy-2,5-dihydro-5-oxofuran-2-acetate <=> 2-Oxo-2,3-dihydrofuran-5-acetate. 2-Carboxy-2,5-dihydro-5-oxofuran-2-acetate <=> 2-Oxo-2,3-dihydrofuran-5-acetate + CO2 (R03470, EC 4.1.1.44). Catalysed by 4-carboxymuconolactone decarboxylase: LCA_1190.
2',3'-Cyclic AMP <=> 3'-AMP. 2',3'-Cyclic AMP + H2O <=> 3'-AMP (R03537, EC 3.1.4.16). Catalysed by 2',3'-cyclic-nucleotide 2'-phosphodiesterase: LCA_0361.
2',3'-Cyclic UMP <=> 3'-UMP. 2',3'-Cyclic UMP + H2O <=> 3'-UMP (R03538, EC 3.1.4.16). Catalysed by 2',3'-cyclic-nucleotide 2'-phosphodiesterase: LCA_0361.
Carbamate <=> Carbamoyl phosphate. ATP + Carbamate <=> ADP + Carbamoyl phosphate (R01395, EC 2.7.2.2, 6.3.5.5). Catalysed by carbamate kinase: LCA_0071, arcC; carbamoyl-phosphate synthase large subunit: pyrAB; carbamoyl-phosphate synthase small subunit: pyrAA.
L-Selenocysteine <=> L-Alanine + Hydrogen selenide. L-Selenocysteine + Reduced acceptor <=> Hydrogen selenide + L-Alanine + Acceptor (R03599, EC 4.4.1.16). Catalysed by cysteine desulfurase / selenocysteine lyase: LCA_1111.
Phylloquinone <=> Phylloquinol. Phylloquinone + NADH + H+ <=> Phylloquinol + NAD+ (R03816, EC 1.6.5.2). Catalysed by NAD(P)H dehydrogenase (quinone): LCA_0991.
Glutaminyl-tRNA <=> L-Glutamyl-tRNA(Gln). Glutaminyl-tRNA + L-Glutamate + Orthophosphate + ADP <=> L-Glutamyl-tRNA(Gln) + L-Glutamine + ATP + H2O (R03905, EC 6.3.5.7). Catalysed by aspartyl-tRNA(Asn)/glutamyl-tRNA(Gln) amidotransferase subunit A: gatA (LCA_1547); aspartyl-tRNA(Asn)/glutamyl-tRNA(Gln) amidotransferase subunit B: gatB (LCA_1546); aspartyl-tRNA(Asn)/glutamyl-tRNA(Gln) amidotransferase subunit C: gatC (LCA_1548).
L-Glutamyl-tRNA(Gln) <=> L-Glutamate. ATP + L-Glutamate + tRNA(Gln) <=> AMP + Diphosphate + L-Glutamyl-tRNA(Gln) (R03651, EC 6.1.1.24). Catalysed by nondiscriminating glutamyl-tRNA synthetase: gltX.
2',3'-Cyclic CMP <=> 3'-CMP. 2',3'-Cyclic CMP + H2O <=> 3'-CMP (R03929, EC 3.1.4.16). Catalysed by 2',3'-cyclic-nucleotide 2'-phosphodiesterase: LCA_0361.
alpha-D-Galactosyl-(1->4)-beta-D-galactosyl-(1->4)-beta-D-glucosyl-(1<->1)-ceramide <=> Lactosylceramide. alpha-D-Galactosyl-(1->4)-beta-D-galactosyl-(1->4)-beta-D-glucosyl-(1<->1)-ceramide + H2O <=> D-Galactose + Lactosylceramide (R03618, EC 3.2.1.22). Catalysed by alpha-galactosidase: melA.
4-Hydroxyphenylethanol <=> 4-Hydroxyphenylacetaldehyde. 4-Hydroxyphenylethanol + NAD+ <=> 4-Hydroxyphenylacetaldehyde + NADH + H+ (R04304, EC 1.1.1.90). Catalysed by aryl-alcohol dehydrogenase: LCA_0542.
L-Selenomethionine <=> Selenomethionyl-tRNA(Met). ATP + L-Selenomethionine + tRNA(Met) <=> AMP + Diphosphate + Selenomethionyl-tRNA(Met) (R04773, EC 6.1.1.10). Catalysed by methionyl-tRNA synthetase: metS (LCA_1658).
2',3'-Cyclic GMP <=> Guanosine 3'-phosphate. 2',3'-Cyclic GMP + H2O <=> Guanosine 3'-phosphate (R05135, EC 3.1.4.16). Catalysed by 2',3'-cyclic-nucleotide 2'-phosphodiesterase: LCA_0361.
trans-3-Chloroallyl aldehyde <=> trans-3-Chloro-2-propene-1-ol. trans-3-Chloro-2-propene-1-ol + NAD+ <=> trans-3-Chloroallyl aldehyde + NADH + H+ (R05233, EC 1.1.1.1). Catalysed by acetaldehyde dehydrogenase / alcohol dehydrogenase: adhE; alcohol dehydrogenase, propanol-preferring: LCA_1702.
cis-3-Chloroallyl aldehyde <=> cis-3-Chloro-2-propene-1-ol. cis-3-Chloro-2-propene-1-ol + NAD+ <=> cis-3-Chloroallyl aldehyde + NADH + H+ (R05234, EC 1.1.1.1). Catalysed by acetaldehyde dehydrogenase / alcohol dehydrogenase: adhE; alcohol dehydrogenase, propanol-preferring: LCA_1702.
Chloroacetic acid <=> Glycolate. Chloroacetic acid + H2O <=> Glycolate + Hydrochloric acid (R05287, EC 3.8.1.2). Catalysed by 2-haloacid dehalogenase: LCA_0155, LCA_0447.
D-Sorbitol <=> Sorbitol 6-phosphate. Protein N(pi)-phospho-L-histidine + D-Sorbitol <=> Protein histidine + Sorbitol 6-phosphate (R05820, EC 2.7.1.198). Catalysed by glucitol/sorbitol PTS system EIIA component: LCA_0471.
(R)-Lipoate <=> Lipoyl-AMP. ATP + (R)-Lipoate <=> Diphosphate + Lipoyl-AMP (R07770, EC 6.3.1.20). Catalysed by lipoate---protein ligase: lplA.
N-Acetyl-D-galactosamine <=> N-Acetyl-D-galactosamine 6-phosphate. N-Acetyl-D-galactosamine + Protein N(pi)-phospho-L-histidine <=> N-Acetyl-D-galactosamine 6-phosphate + Protein histidine (R08366, EC 2.7.1.-). Catalysed by N-acetylgalactosamine PTS system EIIA component: LCA_0759, LCA_0760.
D-Galactosamine <=> D-Galactosamine 6-phosphate. D-Galactosamine + Protein N(pi)-phospho-L-histidine <=> D-Galactosamine 6-phosphate + Protein histidine (R08367, EC 2.7.1.-). Catalysed by N-acetylgalactosamine PTS system EIIA component: LCA_0759, LCA_0760.
(R)-Lipoate <=> Enzyme N6-(lipoyl)lysine. ATP + (R)-Lipoate + [Lipoyl-carrier protein]-L-lysine <=> Protein N6-(lipoyl)lysine + AMP + Diphosphate (R11143, EC 6.3.1.20). Catalysed by lipoate---protein ligase: lplA.
Acyl-[acyl-carrier protein] <=> Acyl phosphate. Acyl-[acyl-carrier protein] + Orthophosphate <=> Acyl phosphate + Acyl-carrier protein (R12240, EC 2.3.1.274). Catalysed by phosphate acyltransferase: plsX (LCA_0700).
(R)-Lipoate <=> Lipoylprotein. ATP + (R)-Lipoate + Glycine cleavage system H <=> Lipoylprotein + AMP + Diphosphate (R12433, EC 6.3.1.20). Catalysed by lipoate---protein ligase: lplA.
Dihydrolipoate <=> Dihydrolipoyl-AMP. ATP + Dihydrolipoate <=> Dihydrolipoyl-AMP + Diphosphate (R12434). Catalysed by lipoate---protein ligase: lplA.
Acyl-[acyl-carrier protein] + Malonyl-[acyl-carrier protein] <=> 3-Oxoacyl-[acyl-carrier protein] + CO2 + Acyl-carrier protein (R02768, EC 2.3.1.179). Catalysed by 3-oxoacyl-[acyl-carrier-protein] synthase II: fabF.

[Other genes on the map]
atpB (LCA_1132): H(+)-transporting two-sector ATPase (ATP synthase), [K02108]
atpF (LCA_1130): H(+)-transporting two-sector ATPase (ATP synthase), [K02109]
atpE (LCA_1131): H(+)-transporting two-sector ATPase (ATP synthase), [K02110]
atpA (LCA_1128): H(+)-transporting two-sector ATPase (ATP synthase), alpha subunit [K02111; EC 7.1.2.2, 7.2.2.1]
atpD (LCA_1126): H(+)-transporting two-sector ATPase (ATP synthase), beta subunit [K02112; EC 7.1.2.2, 7.2.2.1]
atpH (LCA_1129): H(+)-transporting two-sector ATPase (ATP synthase), delta subunit [K02113]
atpC (LCA_1125): H(+)-transporting two-sector ATPase (ATP synthase), epsilon subunit [K02114]
atpG (LCA_1127): H(+)-transporting two-sector ATPase (ATP synthase), gamma subunit [K02115]
nagB (LCA_0417): Glucosamine-6-phosphate deaminase [K02564; EC 3.5.99.6]
pbp1B (LCA_0416): Bifunctional glycosyltransferase/transpeptidase penicillin-binding protein 1B [K03693]
pbp1A (LCA_0917): Bifunctional glycosyltransferase/transpeptidase penicillin-binding protein 1A [K05366; EC 2.4.99.28, 3.4.16.4]
dacA (LCA_0279): D-alanyl-D-alanine carboxypeptidase precursor [K07258; EC 3.4.16.4]
pbp2B1 (LCA_0745): Bifunctional dimerisation/transpeptidase penicillin-binding 2B [K08724]
pbp2A (LCA_0621): Bifunctional glycolsyltransferase/transpeptidase penicillin binding protein 2A [K12555; EC 2.4.99.28, 3.4.16.4]
pbp2B2 (LCA_1334): Bifuntional dimerisation/transpeptidase penicillin-binding protein 2B [K21465]

[Modules complete in this genome]
C10-C20 isoprenoid biosynthesis, bacteria (M00364)
De novo purine biosynthesis, PRPP + glutamine => IMP (M00048)
C1-unit interconversion, prokaryotes (M00140)
Glycolysis, core module involving three-carbon compounds (M00002)
PRPP biosynthesis, ribose-5P => PRPP (M00005)
Pentose phosphate pathway, oxidative phase, glucose-6P => ribulose-5P (M00006)
Glycolysis (Embden-Meyerhof pathway), glucose => pyruvate (M00001)
Coenzyme A biosynthesis, pantothenate => CoA (M00120)
UDP-Glc biosynthesis, Glc => UDP-Glc (M00549)
Galactose degradation, Leloir pathway, galactose => alpha-D-glucose-1P (M00632)
UDP-Gal biosynthesis, Gal => UDP-Gal (M00554)
F-type ATPase, prokaryotes and chloroplasts (M00157)
Phosphate acetyltransferase-acetate kinase pathway, acetyl-CoA => acetate (M00579)
Fatty acid biosynthesis, initiation (M00082)
Fatty acid biosynthesis, elongation (M00083)
Pyruvate oxidation, pyruvate => acetyl-CoA (M00307)
UDP-GlcNAc biosynthesis, prokaryotes, Fru-6P => UDP-GlcNAc (M00909)
Thiamine salvage pathway, HMP/HET => TMP (M00899)
UDP-MurNAc biosynthesis, Fru-6P => UDP-MurNAc (M00995)
Sulfur reduction, sulfur => sulfide (M00986)
